Reactions with no subsystem in [Eubacterium] sp. CAG:38 (metagenomic species pangenome msp_0048) (part 3 of 3)
Subsystem of Gut microbiome atlas model msp_0048, a genome-scale metabolic model of [Eubacterium] sp. CAG:38 (metagenomic species pangenome msp_0048). It holds 527 reactions.

353. ATP:[L-glutamate:ammonia ligase (ADP-forming)] adenylyltransferase (rxn06390), EC 2.7.7.42
   ATP + [L-Glutamate:ammonia ligase (ADP-forming)] => PPi + Adenylyl-[L-glutamate:ammonia ligase (ADP-forming)]  (cytosol)

354. rxn06394, EC 3.2.1.18
   H2O + GM3 => Neu5Ac + LacCer  (cytosol)

355. R-CHOH-R':NADP+ oxidoreductase (rxn06412), EC 1.1.1.184
   NADPH + H+ + R-CO-R' => NADP + R-CHOH-R'  (cytosol)

356. tRNA-guanine:queuine tRNA-ribosyltransferase (rxn06485), EC 2.4.2.29
   Base Q + tRNA guanine => H+ + Guanine + tRNA queuine  (cytosol)

357. Monoamide of a dicarboxylic acid amidohydrolase (rxn06489), EC 3.5.1.3
   H2O + Monoamide of a dicarboxylic acid => NH3 + Dicarboxylate  (cytosol)

358. Monocarboxylic acid amide amidohydrolase (rxn06522), EC 3.5.1.4
   H2O + Monocarboxylic acid amide => NH3 + Carboxylic acid  (cytosol)

359. NADH:protein-disulfide oxidoreductase (rxn06525), EC 1.8.1.8
   NAD + Protein dithiol => NADH + H+ + Protein disulfide  (cytosol)

360. NADPH:protein-disulfide oxidoreductase (rxn06526), EC 1.8.1.8
   NADP + Protein dithiol <=> NADPH + H+ + Protein disulfide  (cytosol)

361. UDPglucose:poly(glycerol-phosphate) alpha-D-glucosyltransferase (rxn06565), EC 2.4.1.52
   UDP-glucose + (Glycerophosphate)n <=> UDP + alpha-D-Glucosylpoly(glycerol phosphate)  (cytosol)

362. S-(2-Hydroxyacyl)glutathione hydrolase (rxn06584), EC 3.1.2.6
   H2O + S-(2-Hydroxyacyl)glutathione => GSH + 2-Hydroxy carboxylate  (cytosol)

363. arsenate reductase (rxn08171), EC 1.20.4.1
   2 GSH + 2 H+ + Arsenate <=> H2O + Oxidized glutathione + Arsenite  (cytosol)

364. glutathione:NAD+ oxidoreductase (rxn00070), EC 1.8.1.7
   NADH + H+ + Oxidized glutathione => NAD + 2 GSH  (cytosol)

365. S-Adenosyl-L-methionine:protein-L-isoaspartate O-methyltransferase (rxn06614), EC 2.1.1.77
   S-Adenosyl-L-methionine + Protein L-isoaspartate => S-Adenosyl-homocysteine + Protein L-isoaspartate methyl ester  (cytosol)

366. Aminoacyl-tRNA aminoacylhydrolase (rxn06624), EC 3.1.1.29
   H2O + N-Substituted aminoacyl-tRNA => H+ + tRNA + N-Substituted amino acid  (cytosol)

367. Digalactosyl-diacylglycerol galactohydrolase (rxn06701), EC 3.2.1.22
   H2O + DGDG => Galactose + MGDG  (cytosol)

368. rxn06760, EC 3.2.1.18
   H2O + GD1a => Neu5Ac + GM1  (cytosol)

369. D-Galactosyl-N-acetyl-D-galactosaminyl-(N-acetylneuraminyl)-D- (rxn06751), EC 3.2.1.23
   H2O + GM1 => Galactose + GM2  (cytosol)

370. rxn06752, EC 3.2.1.18
   H2O + GM2 => Neu5Ac + GA2  (cytosol)

371. Cyanoglycoside glucohydrolase (rxn06823), EC 3.2.1.21
   H2O + Cyanoglycoside => D-Glucose + Cyanohydrin  (cytosol)

372. UDP-glucose:1,2-diacyl-3-O-(alpha-D-glucopyranosyl)-sn-glycerol (rxn06869), EC 2.4.1.208
   UDP-glucose + 1,2-Diacyl-3-O-(alpha-D-glucopyranosyl)-sn-glycerol <=> UDP + Glcalpha1->2Glcalpha1->3acyl2Gro  (cytosol)

373. rxn06889, EC 1.1.1.1
   cis-3-Chloro-2-propene-1-ol => 2 H+ + cis-3-Chloroallyl aldehyde  (cytosol)

374. Formyl-L-methionyl peptide amidohydrolase (rxn06947), EC 3.5.1.88
   H2O + Formyl-L-methionyl peptide <=> Formate + H+ + Methionyl peptide  (cytosol)

375. rubredoxin:superoxide oxidoreductase (rxn06958), EC 1.15.1.2
   2 H+ + O2- + Reduced rubredoxin <=> H2O2 + Oxidized rubredoxin  (cytosol)

376. N-carbamoyl-L-amino acid amidohydrolase (rxn06968), EC 3.5.1.87
   H2O + H+ + N-Carbamoyl-L-amino acid <=> CO2 + NH3 + L-Amino acid  (cytosol)

377. rxn07056, EC 3.5.1.1, 3.5.1.2, 3.5.1.3, 3.5.1.4, 3.5.1.5, 3.5.1.6, 3.5.1.12, 3.5.1.19, 3.5.1.20, 3.5.1.29, 3.5.1.30, 3.5.1.35, 3.5.1.38, 3.5.1.42, 3.5.1.43, 3.5.1.44
   H2O + Amide => NH3 + Carboxylic acid  (cytosol)

378. rxn07059, EC 3.5.3.5, 3.5.3.6, 3.5.3.9, 3.5.3.12, 3.5.3.13
   NH3 + Amide => H2O + H+ + Amidines  (cytosol)

379. 1-Phosphatidyl-1D-myo-inositol 3,4-bisphosphate 3-phosphohydrolase (rxn07174), EC 3.1.3.64
   H2O + 1-Phosphatidyl-1D-myo-inositol 3,4-bisphosphate => Phosphate + H+ + Phosphatidylinositol 4-phosphate  (cytosol)

380. NADH:quinone oxidoreductase (rxn07251), EC 1.6.5.2
   NADH + H+ + Chinone => NAD + Quinol  (cytosol)

381. rxn07846, EC 4.6.1.-
   2 GTP <=> 2 PPi + cdiGMP  (cytosol)

382. cyclic bis(3->5')diguanylate 3-guanylylhydrolase (rxn14146), EC 3.1.4.52
   H2O + cdiGMP <=> 5'-Phosphoguanylyl(3'->5')guanosine  (cytosol)

383. 3-oxoacyl-[acyl-carrier-protein] reductase (n-C12:1) (rxn07987), EC 1.1.1.100
   NADPH + H+ + 3-oxo-cis-dodec-5-enoyl-[acyl-carrier protein] => NADP + (R)-3-hydroxy-cis-dodec-5-enoyl-[acyl-carrier protein]  (cytosol)

384. 3-oxoacyl-[acyl-carrier-protein] reductase (n-C14:1) (rxn07989), EC 1.1.1.100
   NADPH + H+ + 3-oxo-cis-myristol-7-eoyl-[acyl-carrier protein] => NADP + (R)-3-hydroxy-cis-myristol-7-eoyl-[acyl-carrier protein]  (cytosol)

385. 3-oxoacyl-[acyl-carrier-protein] reductase (n-C16:1) (rxn07991), EC 1.1.1.100
   NADPH + H+ + 3-oxo-cis-palm-9-eoyl-[acyl-carrier protein] => NADP + (R)-3-hydroxy-cis-palm-9-eoyl-[acyl-carrier protein]  (cytosol)

386. 3-oxoacyl-[acyl-carrier-protein] reductase (n-C18:0) (rxn07992), EC 1.1.1.100
   NADPH + H+ + 3-Oxooctadecanoyl-[acyl-carrier protein] => NADP + R-3-Hydroxyoctadecanoyl-acyl-carrierprotein-  (cytosol)

387. 3-oxoacyl-[acyl-carrier-protein] reductase (n-C18:1) (rxn07993), EC 1.1.1.100
   NADPH + H+ + 3-oxo-cis-vacc-11-enoyl-[acyl-carrier protein] => NADP + (R)-3-hydroxy-cis-vacc-11-enoyl-[acyl-carrier protein]  (cytosol)

388. 3-oxoacyl-[acyl-carrier-protein] reductase (n-C4:0) (rxn07994), EC 1.1.1.100
   NADPH + H+ + Acetoacetyl-ACP => NADP + (R)-3-Hydroxyacyl-[acyl-carrier protein]  (cytosol)

389. Biotin synthase (rxn08180), EC 2.8.1.6
   S-Adenosyl-L-methionine + S + Dethiobiotin => L-Methionine + H+ + BIOT + 5'-Deoxyadenosine  (cytosol)

390. enoyl-[acyl-carrier-protein] reductase (NADH) (n-C12:1) (rxn08386), EC 1.3.1.9
   NADH + H+ + trans-3-cis-5-dodecenoyl-[acyl-carrier protein] => NAD + cis-dodec-5-enoyl-[acyl-carrier protein]  (cytosol)

391. enoyl-[acyl-carrier-protein] reductase (NADH) (n-C14:1) (rxn08390), EC 1.3.1.9
   NADH + H+ + trans-3-cis-7-myristoleoyl-[acyl-carrier protein] => NAD + Tetradecenoyl-ACP  (cytosol)

392. enoyl-[acyl-carrier-protein] reductase (NADH) (n-C16:1) (rxn08394), EC 1.3.1.9
   NADH + H+ + trans-3-cis-9-palmitoleoyl-[acyl-carrier protein] => NAD + Hexadecenoyl-ACP  (cytosol)

393. enoyl-[acyl-carrier-protein] reductase (NADH) (n-C18:0) (rxn08396), EC 1.3.1.9
   NADH + H+ + trans-octadec-2-enoyl-[acyl-carrier protein] => NAD + Octadecanoyl-ACP  (cytosol)

394. enoyl-[acyl-carrier-protein] reductase (NADH) (n-C18:1) (rxn08398), EC 1.3.1.9
   NADH + H+ + trans-3-cis-11-vacceoyl-[acyl-carrier protein] => NAD + Octadecenoyl-ACP  (cytosol)

395. 3-hydroxyacyl-CoA dehydratase (3-hydroxyoctadecanoyl-CoA) (rxn08413), EC 4.2.1.17
   H2O + (2E)-Octadecenoyl-CoA => (S)-3-Hydroxyoctadecanoyl-CoA  (cytosol)

396. fatty-acid-CoA ligase (decanoate transport via vectoral Co-A coupling) (rxn08448), EC 6.2.1.3
   ATP + CoA + H+ + Decanoate => PPi + AMP + Decanoyl-CoA  (cytosol)

397. fatty-acid-CoA ligase (hexanoate transport via vectoral Co-A coupling) (rxn08456), EC 6.2.1.3
   ATP + CoA + H+ + Hexanoate => PPi + AMP + Hexanoyl-CoA  (cytosol)

398. fatty-acid-CoA ligase (octanoate transport via vectoral Co-A coupling) (rxn08457), EC 6.2.1.3
   ATP + CoA + H+ + octanoate => PPi + AMP + Octanoyl-CoA  (cytosol)

399. Glycerophosphodiester phosphodiesterase (Glycerophosphoserine) (rxn08668), EC 3.1.4.46
   H2O + Glycerophosphoserine => L-Serine + Glycerol-3-phosphate  (cytosol)

400. Lysophospholipase L1 (2-acylglycerophosphoethanolamine, n-C12:0) (periplasm) (rxn08803), EC 3.1.1.5
   H2O + 1-Acyl-sn-glycero-3-phosphoethanolamine dodecanoyl => H+ + Glycerophosphoethanolamine + ddca  (cytosol)

401. Lysophospholipase L1 (2-acylglycerophosphoethanolamine, n-C14:0) (periplasm) (rxn08804), EC 3.1.1.5
   H2O + 1-Acyl-sn-glycero-3-phosphoethanolamine tetradecanoyl => H+ + Glycerophosphoethanolamine + Myristic acid  (cytosol)

402. Lysophospholipase L1 (2-acylglycerophosphoethanolamine, n-C14:1) (periplasm) (rxn08805), EC 3.1.1.5
   H2O + 1-Acyl-sn-glycero-3-phosphoethanolamine tetradec-7-enoyl => H+ + Glycerophosphoethanolamine + tetradecenoate  (cytosol)

403. Lysophospholipase L1 (2-acylglycerophosphoethanolamine, n-C16:0) (periplasm) (rxn08806), EC 3.1.1.5
   H2O + 1-Acyl-sn-glycero-3-phosphoethanolamine hexadecanoyl => H+ + Palmitate + Glycerophosphoethanolamine  (cytosol)

404. Lysophospholipase L1 (2-acylglycerophosphoethanolamine, n-C16:1) (periplasm) (rxn08807), EC 3.1.1.5
   H2O + 1-Acyl-sn-glycero-3-phosphoethanolamine hexadec-9-enoyl => H+ + Glycerophosphoethanolamine + hexadecenoate  (cytosol)

405. Lysophospholipase L1 (2-acylglycerophosphoethanolamine, n-C18:0) (periplasm) (rxn08808), EC 3.1.1.5
   H2O + H+ + L-2-Lysophosphatidylethanolamine => Glycerophosphoethanolamine + ocdca  (cytosol)

406. Lysophospholipase L1 (2-acylglycerophosphoethanolamine, n-C18:1) (periplasm) (rxn08809), EC 3.1.1.5
   H2O + L-2-Lysophosphatidylethanolamine => H+ + Glycerophosphoethanolamine + octadecenoate  (cytosol)

407. Lysophospholipase L1 (2-acylglycerophosphoglycerol, n-C12:0) (periplasm) (rxn08810), EC 3.1.1.5
   H2O + 1-Acyl-sn-glycero-3-phosphoglycerol dodecanoyl => H+ + ddca + Glycerophosphoglycerol  (cytosol)

408. Glycerophosphodiester phosphodiesterase (Glycerophosphoglycerol) (rxn08669), EC 3.1.4.46
   H2O + Glycerophosphoglycerol => Glycerol-3-phosphate + Glycerol  (cytosol)

409. Lysophospholipase L1 (2-acylglycerophosphoglycerol, n-C14:0) (periplasm) (rxn08811), EC 3.1.1.5
   H2O + 1-Acyl-sn-glycero-3-phosphoglycerol tetradecanoyl => H+ + Glycerophosphoglycerol + Myristic acid  (cytosol)

410. Lysophospholipase L1 (2-acylglycerophosphoglycerol, n-C14:1) (periplasm) (rxn08812), EC 3.1.1.5
   H2O + 1-Acyl-sn-glycero-3-phosphoglycerol tetradec-7-enoyl => H+ + Glycerophosphoglycerol + tetradecenoate  (cytosol)

411. Lysophospholipase L1 (2-acylglycerophosphoglycerol, n-C16:0) (periplasm) (rxn08813), EC 3.1.1.5
   H2O + 1-Acyl-sn-glycero-3-phosphoglycerol hexadecanoyl => H+ + Palmitate + Glycerophosphoglycerol  (cytosol)

412. Lysophospholipase L1 (2-acylglycerophosphoglycerol, n-C16:1) (periplasm) (rxn08814), EC 3.1.1.5
   H2O + 1-Acyl-sn-glycero-3-phosphoglycerol hexadec-9-enoyl => H+ + Glycerophosphoglycerol + hexadecenoate  (cytosol)

413. Lysophospholipase L1 (2-acylglycerophosphoglycerol, n-C18:0) (periplasm) (rxn08815), EC 3.1.1.5
   H2O + 1-Acyl-sn-glycero-3-phosphoglycerol octadecanoyl => H+ + ocdca + Glycerophosphoglycerol  (cytosol)

414. Lysophospholipase L1 (2-acylglycerophosphoglycerol, n-C18:1) (periplasm) (rxn08816), EC 3.1.1.5
   H2O + 1-Acyl-sn-glycero-3-phosphoglycerol octadec-11-enoyl => H+ + Glycerophosphoglycerol + octadecenoate  (cytosol)

415. Lysophospholipase L2 (2-acylglycerophosphotidate, n-C12:0) (rxn08817), EC 3.1.1.5
   H2O + 2-dodecanoyl-sn-glycerol 3-phosphate => H+ + Glycerol-3-phosphate + ddca  (cytosol)

416. Lysophospholipase L2 (2-acylglycerophosphotidate, n-C14:0) (rxn08818), EC 3.1.1.5
   H2O + 2-tetradecanoyl-sn-glycerol 3-phosphate => H+ + Glycerol-3-phosphate + Myristic acid  (cytosol)

417. Lysophospholipase L2 (2-acylglycerophosphotidate, n-C14:1) (rxn08819), EC 3.1.1.5
   H2O + 2-tetradec-7-enoyl-sn-glycerol 3-phosphate => H+ + Glycerol-3-phosphate + tetradecenoate  (cytosol)

418. Lysophospholipase L2 (2-acylglycerophosphotidate, n-C16:0) (rxn08820), EC 3.1.1.5
   H2O + 2-hexadecanoyl-sn-glycerol 3-phosphate => H+ + Glycerol-3-phosphate + Palmitate  (cytosol)

419. Lysophospholipase L2 (2-acylglycerophosphotidate, n-C16:1) (rxn08821), EC 3.1.1.5
   H2O + 2-hexadec-9-enoyl-sn-glycerol 3-phosphate => H+ + Glycerol-3-phosphate + hexadecenoate  (cytosol)

420. Lysophospholipase L2 (2-acylglycerophosphotidate, n-C18:0) (rxn08822), EC 3.1.1.5
   H2O + 2-octadecanoyl-sn-glycerol 3-phosphate => H+ + Glycerol-3-phosphate + ocdca  (cytosol)

421. Lysophospholipase L2 (2-acylglycerophosphotidate, n-C18:1) (rxn08823), EC 3.1.1.5
   H2O + 2-octadec-11-enoyl-sn-glycerol 3-phosphate => H+ + Glycerol-3-phosphate + octadecenoate  (cytosol)

422. Lysophospholipase L2 (2-acylglycerophosphoethanolamine, n-C12:0) (rxn08838), EC 3.1.1.5
   H2O + 2-Acyl-sn-glycero-3-phosphoethanolamine dodecanoyl => H+ + Glycerophosphoethanolamine + ddca  (cytosol)

423. Lysophospholipase L2 (2-acylglycerophosphoethanolamine, n-C14:0) (rxn08839), EC 3.1.1.5
   H2O + 2-Acyl-sn-glycero-3-phosphoethanolamine tetradecanoyl => H+ + Glycerophosphoethanolamine + Myristic acid  (cytosol)

424. Lysophospholipase L2 (2-acylglycerophosphoethanolamine, n-C14:1) (rxn08840), EC 3.1.1.5
   H2O + 2-Acyl-sn-glycero-3-phosphoethanolamine tetradec-7-enoyl => H+ + Glycerophosphoethanolamine + tetradecenoate  (cytosol)

425. Lysophospholipase L2 (2-acylglycerophosphoethanolamine, n-C16:0) (rxn08841), EC 3.1.1.5
   H2O + 2-Acyl-sn-glycero-3-phosphoethanolamine (n-C16:0) => H+ + Palmitate + Glycerophosphoethanolamine  (cytosol)

426. Lysophospholipase L2 (2-acylglycerophosphoethanolamine, n-C16:1) (rxn08842), EC 3.1.1.5
   H2O + 2-Acyl-sn-glycero-3-phosphoethanolamine hexadec-9-enoyl => H+ + Glycerophosphoethanolamine + hexadecenoate  (cytosol)

427. Lysophospholipase L2 (2-acylglycerophosphoethanolamine, n-C18:0) (rxn08843), EC 3.1.1.5
   H2O + 2-Acyl-sn-glycero-3-phosphoethanolamine (n-C18:0) => H+ + Glycerophosphoethanolamine + ocdca  (cytosol)

428. Lysophospholipase L2 (2-acylglycerophosphoethanolamine, n-C18:1) (rxn08844), EC 3.1.1.5
   H2O + 2-Acyl-sn-glycero-3-phosphoethanolamine octadec-11-enoyl => H+ + Glycerophosphoethanolamine + octadecenoate  (cytosol)

429. Lysophospholipase L2 (2-acylglycerophosphoglycerol, n-C12:0) (rxn08845), EC 3.1.1.5
   H2O + 2-Acyl-sn-glycero-3-phosphoglycerol dodecanoyl => H+ + ddca + Glycerophosphoglycerol  (cytosol)

430. Lysophospholipase L2 (2-acylglycerophosphoglycerol, n-C14:0) (rxn08846), EC 3.1.1.5
   H2O + 2-Acyl-sn-glycero-3-phosphoglycerol tetradecanoyl => H+ + Glycerophosphoglycerol + Myristic acid  (cytosol)

431. Lysophospholipase L2 (2-acylglycerophosphoglycerol, n-C14:1) (rxn08847), EC 3.1.1.5
   H2O + 2-Acyl-sn-glycero-3-phosphoglycerol tetradec-7-enoyl => H+ + Glycerophosphoglycerol + tetradecenoate  (cytosol)

432. Lysophospholipase L2 (2-acylglycerophosphoglycerol, n-C16:0) (rxn08848), EC 3.1.1.5
   H2O + 2-Acyl-sn-glycero-3-phosphoglycerol hexadecanoyl => H+ + Palmitate + Glycerophosphoglycerol  (cytosol)

433. Lysophospholipase L2 (2-acylglycerophosphoglycerol, n-C16:1) (rxn08849), EC 3.1.1.5
   H2O + 2-Acyl-sn-glycero-3-phosphoglycerol hexadec-9-enoyl => H+ + Glycerophosphoglycerol + hexadecenoate  (cytosol)

434. Lysophospholipase L2 (2-acylglycerophosphoglycerol, n-C18:0) (rxn08850), EC 3.1.1.5
   H2O + 2-Acyl-sn-glycero-3-phosphoglycerol octadecanoyl => H+ + ocdca + Glycerophosphoglycerol  (cytosol)

435. Lysophospholipase L2 (2-acylglycerophosphoglycerol, n-C18:1) (rxn08851), EC 3.1.1.5
   H2O + 2-Acyl-sn-glycero-3-phosphoglycerol octadec-11-enoyl => H+ + Glycerophosphoglycerol + octadecenoate  (cytosol)

436. murein L,D-carboxypeptidase (murein5px4p) (periplasm) (rxn08926), EC 3.4.17.13
   H2O + two disacharide linked murein units, pentapeptide crosslinked tetrapeptide (A2pm->D-ala) (middle of chain) <=> Ala-Ala + two disacharide linked murein units, tripeptide crosslinked tetrapeptide (A2pm->D-ala) (middle of chain)  (cytosol)

437. murein L,D-carboxypeptidase (murein5p5p) (periplasm) (rxn08928), EC 3.4.17.13
   H2O + two linked disacharide pentapeptide murein units (uncrosslinked, middle of chain) <=> Ala-Ala + two linked disacharide pentapeptide and tripeptide murein units (uncrosslinked, middle of chain)  (cytosol)

438. murein L,D-carboxypeptidase (murein5px3p) (periplasm) (rxn08930), EC 3.4.17.13
   H2O + two disacharide linked murein units, pentapeptide corsslinked tripeptide (A2pm->A2pm) (middle of chain) <=> Ala-Ala + two disacharide linked murein units, tripeptide crosslinked tripeptide (A2pm->A2pm) (middle of chain)  (cytosol)

439. 5'-nucleotidase (dIMP) (rxn09010), EC 3.1.3.5
   H2O + dIMP => Phosphate + H+ + Deoxyinosine  (cytosol)

440. Nucleoside triphosphate tripolyhydrolase (rxn09016), EC 3.1.5.1
   H2O + GTP => H+ + Guanosine + Triphosphate  (cytosol)

441. phosphoadenylyl-sulfate reductase (glutaredoxin) (rxn09069), EC 1.8.4.8
   3-phosphoadenylylsulfate + glutaredoxin (reduced) => Adenosine 3-5-bisphosphate + Sulfite + glutaredoxin (oxidized)  (cytosol)

442. Adenosine 3',5'-bisphosphate 3'(2')-phosphohydrolase (rxn00137), EC 3.1.3.7
   H2O + Adenosine 3-5-bisphosphate => Phosphate + AMP + H+  (cytosol)

443. polyphosphate kinase (rxn09176), EC 2.7.4.1
   ATP + Phosphate + H+ <=> ADP + PPi  (cytosol)

444. UDP-N-acetyl-D-glucosamine pyrophosphohydrolase (periplasm) (rxn09341), EC 3.6.1.45
   H2O + UDP-N-acetylglucosamine => UMP + N-Acetyl-D-glucosamine1-phosphate  (cytosol)

445. UDPgalactose pyrophosphohydrolase (rxn09348), EC 3.6.1.45
   H2O + UDP-galactose => UMP + D-Galactose 1-phosphate  (cytosol)

446. UDP-D-glucuronate pyrophosphohydrolase (periplasm) (rxn09355), EC 3.6.1.45
   H2O + UDPglucuronate => UMP + D-Glucuronate 1-phosphate  (cytosol)

447. L-sorbitol dehydrogenase (L-sorbose-producing) (rxn09395), EC 1.1.1.14
   NADH + H+ + L-Sorbose => NAD + D-Gulitol  (cytosol)

448. 1,4-alpha-glucan branching enzyme (rxn09399), EC 2.4.1.18
   Amylose <=> Glycogen  (cytosol)

449. cpd00155 phosphorylase (rxn05740), EC 2.4.1.1
   Phosphate + H+ + Glycogen <=> Glucose-1-phosphate + glycogen(n-1)  (cytosol)

450. glycogen phosphorylase (rxn10363), EC 2.4.1.1
   Phosphate + H+ + branching glycogen <=> Glucose-1-phosphate + glycogen(n-1)branch  (cytosol)

451. glycogen synthase (ADPGlc) (rxn08615), EC 2.4.1.21
   ADPglucose + glycogen(n-1) <=> ADP + Glycogen  (cytosol)

452. 1,4-alpha-glucan branching enzyme (glycogen -> bglycogen) (rxn08605), EC 2.4.1.18
   Glycogen <=> branching glycogen  (cytosol)

453. glycogen synthase (UDPGlc) (rxn09398), EC 2.4.1.11
   UDP-glucose + glycogen(n-1) <=> UDP + Glycogen  (cytosol)

454. glutamate-5-semialdehyde dehydrogenase (rxn09412), EC 1.2.1.41
   NADH + L-Glutamyl 5-phosphate <=> NAD + Phosphate + L-Glutamate5-semialdehyde  (cytosol)

455. fatty-acid--CoA ligase (n-C26:0), peroxisomal (rxn09445), EC 6.2.1.3
   ATP + CoA + H+ + hexacosanoate => PPi + AMP + Hexacosanoyl-CoA  (cytosol)

456. fatty-acid--CoA ligase (n-C24:0), peroxisomal (rxn09446), EC 6.2.1.3
   ATP + CoA + H+ + tetracosanoate => PPi + AMP + Lignoceroyl-CoA  (cytosol)

457. fatty-acid--CoA ligase (octadecynoate) (rxn09447), EC 6.2.1.3
   ATP + CoA + H+ + octadecynoate => PPi + AMP + Octadecynoyl-CoA  (cytosol)

458. 3-hydroxyacyl-CoA dehydratase (3-hydroxyhexacosyl-CoA), peroxisomal (rxn09473), EC 4.2.1.17
   H2O + trans-Hexacos-2-enoyl-CoA <=> (S)-3-Hydroxyhexacosyl-CoA  (cytosol)

459. Glycolipid 1,3-alpha-D-mannosyltransferase, Golgi apparatus (rxn09507), EC 2.4.1.132
   GDP-mannose + Man-beta1->4GlcNAc-beta1->4GlcNAc-PP-Dol <=> GDP + alpha-D-mannosyl-beta-D-mannosyl-diacylchitobiosyldiphosphodolichol  (cytosol)

460. biotin synthase (rxn09531), EC 2.8.1.6
   S + Dethiobiotin => 2 H+ + BIOT  (cytosol)

461. 4-amino-5-hydroxymethyl-2-methylpyrimidine synthetase (rxn09633)
   AIR => Phosphate + Glycolaldehyde + Toxopyrimidine  (cytosol)

462. cytosine 5-methyltransferase (rxn09888), EC 2.1.1.37
   S-Adenosyl-L-methionine + Cytosine => S-Adenosyl-homocysteine + H+ + 5-Methylcytosine  (cytosol)

463. dihydroxy-acid dehydratase (2,3-dihydroxy-3-methylpentanoate) (rxn09889), EC 4.2.1.9
   2,3-Dihydroxy-3-methylvalerate => H2O + (R)-2-Oxo-3-methylpentanoate  (cytosol)

464. alpha-amylase (rxn09952), EC 3.2.1.1
   Starch <=> Dextrin  (cytosol)

465. alpha-N-arabinofuranosidase (rxn09988), EC 3.2.1.55
   2 H2O + Arabinan <=> 3 L-Arabinose  (cytosol)

466. xylan 1,4-beta-xylosidase (rxn09995), EC 3.2.1.37
   H2O + 1,4-beta-D-Xylan <=> Xylose  (cytosol)

467. fatty-acid--CoA ligase (Iso-C16:1) (rxn10019), EC 6.2.1.3
   ATP + CoA + Fatty acid (Iso-C16:1) => PPi + AMP + Iso-C16:1 CoA  (cytosol)

468. fatty-acid--CoA ligase (anteiso-C17:1) (rxn10020), EC 6.2.1.3
   ATP + CoA + Fatty acid (Anteiso-C17:1) => PPi + AMP + Anteiso-C17:1 CoA  (cytosol)

469. fatty-acid--CoA ligase (Iso-C17:1) (rxn10021), EC 6.2.1.3
   ATP + CoA + Fatty acid (Iso-C17:1) => PPi + AMP + Iso-C17:1 CoA  (cytosol)

470. dCMP deaminase (CMP) (rxn10054), EC 3.5.4.12
   H2O + CMP + H+ => NH3 + UMP  (cytosol)

471. NAD kinase (GTP) (rxn10056), EC 2.7.1.23
   NAD + GTP => NADP + GDP  (cytosol)

472. NAD kinase (dGTP) (rxn10058), EC 2.7.1.23
   NAD + dGTP => NADP + dGDP  (cytosol)

473. NAD kinase (dTTP) (rxn10060), EC 2.7.1.23
   NAD + TTP => NADP + dTDP  (cytosol)

474. Phosphatidylglycerol phosphate phosphatase (Ecoli) (rxn10107), EC 3.1.3.27
   H2O + Phosphatidylglycerophosphate => Phosphate + H+ + Phospatidylglycerol (Ecoli)  (cytosol)

475. CDP-glycerol:poly(glycerophosphate) glycerophosphotransferase (rxn10192), EC 2.7.8.12
   45 CDPglycerol + N-Acetyl-beta-D-mannosaminyl-1,4-N-acetyl-D- glucosaminyldiphosphoundecaprenol => 45 CMP + Prenol-45n teichoic acid  (cytosol)

476. Poly(glycerol-phosphate) alpha-glucosyltransferase (rxn10193), EC 2.4.1.52
   45 UDP-glucose + Prenol-45n teichoic acid => 45 UDP + Prenol-45n teichoic acid-glucose substituted  (cytosol)

477. Teichoic acid (unsubstituted) export (rxn10194), EC 3.6.3.40
   Prenol-45n teichoic acid + Peptidoglycan polymer (n-1 subunits) => Undecaprenylphosphate + glycerol teichoic acid (n=45), linked, unsubstituted  (cytosol)

478. palmitoyl-lipoteichoic acid synthesis (n=24), linked, unsubstituted (rxn10289), EC 2.7.8.12
   24 CDPglycerol + Diglucosyl-1,2 dipalmitoylglycerol => 24 CMP + Palmitoyllipoteichoic acid (n=24), linked, unsubstituted  (cytosol)

479. palmitoyl-lipoteichoic acid synthesis (n=24), linked, glucose substituted (rxn10298), EC 2.4.1.52
   24 UDP-glucose + Palmitoyllipoteichoic acid (n=24), linked, unsubstituted => 24 UDP + Palmitoyllipoteichoic acid (n=24), linked, glucose substituted  (cytosol)

480. myristoyl-lipoteichoic acid synthesis (n=24), linked, unsubstituted (rxn10290), EC 2.7.8.12
   24 CDPglycerol + Diglucosyl-1,2 dimyristoylglycerol => 24 CMP + Myristoyllipoteichoic acid (n=24), linked, unsubstituted  (cytosol)

481. myristoyl-lipoteichoic acid synthesis (n=24), linked, glucose substituted (rxn10299), EC 2.4.1.52
   24 UDP-glucose + Myristoyllipoteichoic acid (n=24), linked, unsubstituted => 24 UDP + Myristoyllipoteichoic acid (n=24), linked, glucose substituted  (cytosol)

482. stearoyl-lipoteichoic acid synthesis (n=24), linked, unsubstituted (rxn10291), EC 2.7.8.12
   24 CDPglycerol + Diglucosyl-1,2 distearoylglycerol => 24 CMP + Stearoyllipoteichoic acid (n=24), linked, unsubstituted  (cytosol)

483. stearoyl-lipoteichoic acid synthesis (n=24), linked, glucose substituted (rxn10300), EC 2.4.1.52
   24 UDP-glucose + Stearoyllipoteichoic acid (n=24), linked, unsubstituted => 24 UDP + Stearoyllipoteichoic acid (n=24), linked, glucose substituted  (cytosol)

484. isoheptadecanoyl-lipoteichoic acid synthesis (n=24), linked, unsubstituted (rxn10292), EC 2.7.8.12
   24 CDPglycerol + Diglucosyl-1,2 diisoheptadecanoylglycerol => 24 CMP + Isoheptadecanoyllipoteichoic acid (n=24), linked, unsubstituted  (cytosol)

485. isoheptadecanoyl-lipoteichoic acid synthesis (n=24), linked, glucose substituted (rxn10301), EC 2.4.1.52
   24 UDP-glucose + Isoheptadecanoyllipoteichoic acid (n=24), linked, unsubstituted => 24 UDP + Isoheptadecanoyllipoteichoic acid (n=24), linked, glucose substituted  (cytosol)

486. anteisoheptadecanoyl-lipoteichoic acid synthesis (n=24), linked, unsubstituted (rxn10293), EC 2.7.8.12
   24 CDPglycerol + Diglucosyl-1,2 dianteisoheptadecanoylglycerol => 24 CMP + Anteisoheptadecanoyllipoteichoic acid (n=24), linked, unsubstituted  (cytosol)

487. anteisoheptadecanoyl-lipoteichoic acid synthesis (n=24), linked, glucose substituted (rxn10302), EC 2.4.1.52
   24 UDP-glucose + Anteisoheptadecanoyllipoteichoic acid (n=24), linked, unsubstituted => 24 UDP + Anteisoheptadecanoyllipoteichoic acid (n=24), linked, glucose substituted  (cytosol)

488. isotetradecanoyl-lipoteichoic acid synthesis (n=24), linked, unsubstituted (rxn10294), EC 2.7.8.12
   24 CDPglycerol + Diglucosyl-1,2 diisotetradecanoylglycerol => 24 CMP + Isotetradecanoyllipoteichoic acid (n=24), linked, unsubstituted  (cytosol)

489. isotetradecanoyl-lipoteichoic acid synthesis (n=24), linked, glucose substituted (rxn10303), EC 2.4.1.52
   24 UDP-glucose + Isotetradecanoyllipoteichoic acid (n=24), linked, unsubstituted => 24 UDP + Isotetradecanoyllipoteichoic acid (n=24), linked, glucose substituted  (cytosol)

490. isopentadecanoyl-lipoteichoic acid synthesis (n=24), linked, unsubstituted (rxn10295), EC 2.7.8.12
   24 CDPglycerol + Diglucosyl-1,2 diisopentadecanoylglycerol => 24 CMP + Isopentadecanoyllipoteichoic acid (n=24), linked, unsubstituted  (cytosol)

491. isopentadecanoyl-lipoteichoic acid synthesis (n=24), linked, glucose substituted (rxn10304), EC 2.4.1.52
   24 UDP-glucose + Isopentadecanoyllipoteichoic acid (n=24), linked, unsubstituted => 24 UDP + Isopentadecanoyllipoteichoic acid (n=24), linked, glucose substituted  (cytosol)

492. anteisopentadecanoyl-lipoteichoic acid synthesis (n=24), linked, unsubstituted (rxn10296), EC 2.7.8.12
   24 CDPglycerol + Diglucosyl-1,2 dianteisopentadecanoylglycerol => 24 CMP + Anteisopentadecanoyllipoteichoic acid (n=24), linked, unsubstituted  (cytosol)

493. anteisopentadecanoyl-lipoteichoic acid synthesis (n=24), linked, glucose substituted (rxn10305), EC 2.4.1.52
   24 UDP-glucose + Anteisopentadecanoyllipoteichoic acid (n=24), linked, unsubstituted => 24 UDP + Anteisopentadecanoyllipoteichoic acid (n=24), linked, glucose substituted  (cytosol)

494. isohexadecanoyl-lipoteichoic acid synthesis (n=24), linked, unsubstituted (rxn10297), EC 2.7.8.12
   24 CDPglycerol + Diglucosyl-1,2 diisohexadecanoylglycerol => 24 CMP + Isohexadecanoyllipoteichoic acid (n=24), linked, unsubstituted  (cytosol)

495. isohexadecanoyl-lipoteichoic acid synthesis (n=24), linked, glucose substituted (rxn10306), EC 2.4.1.52
   24 UDP-glucose + Isohexadecanoyllipoteichoic acid (n=24), linked, unsubstituted => 24 UDP + Isohexadecanoyllipoteichoic acid (n=24), linked, glucose substituted  (cytosol)

496. fatty-acid--CoA ligase (Iso-C14:0) (rxn10404), EC 6.2.1.3
   ATP + CoA + H+ + fa1 => PPi + AMP + Iso-C14:0 CoA  (cytosol)

497. fatty-acid--CoA ligase (anteiso-C15:0) (rxn10405), EC 6.2.1.3
   ATP + CoA + H+ + fa4 => PPi + AMP + Anteiso-C15:0 CoA  (cytosol)

498. fatty-acid--CoA ligase (Iso-C15:0) (rxn10406), EC 6.2.1.3
   ATP + CoA + H+ + fa3 => PPi + AMP + Iso-C15:0 CoA  (cytosol)

499. fatty-acid--CoA ligase (Iso-C16:0) (rxn10407), EC 6.2.1.3
   ATP + CoA + H+ + fa6 => PPi + AMP + Iso-C16:0 CoA  (cytosol)

500. fatty-acid--CoA ligase (anteiso-C17:0) (rxn10408), EC 6.2.1.3
   ATP + CoA + H+ + fa12 => PPi + AMP + Anteiso-C17:0 CoA  (cytosol)

501. fatty-acid--CoA ligase (Iso-C17:0) (rxn10409), EC 6.2.1.3
   ATP + CoA + H+ + fa11 => PPi + AMP + Iso-C17:0 CoA  (cytosol)

502. rxn11511, EC 3.5.-.-
   H2O + Fructoselysine 6-phosphate <=> L-Lysine + D-glucose-6-phosphate  (cytosol)

503. Lysyl-tRNA synthetase (rxn08857), EC 6.1.1.6
   ATP + L-Lysine + H+ + tRNA(Lys) => PPi + AMP + L-Lysine-tRNA (Lys)  (cytosol)

504. S-Adenosyl-L-methionine:tRNA (uracil-5-)-methyltransferase (rxn11547), EC 2.1.1.35
   S-Adenosyl-L-methionine + tRNA uridine => S-Adenosyl-homocysteine + H+ + tRNA containing thymine  (cytosol)

505. S-Adenosyl-L-methionine:tRNA (guanine-N1-)-methyltransferase (rxn11548), EC 2.1.1.31
   S-Adenosyl-L-methionine + tRNA guanine => S-Adenosyl-homocysteine + H+ + tRNA containing N1-methylguanine  (cytosol)

506. S-Adenosyl-L-methionine:tRNA (guanine-N7-)-methyltransferase (rxn11550), EC 2.1.1.33
   S-Adenosyl-L-methionine + tRNA guanine => S-Adenosyl-homocysteine + tRNA containing N7-methylguanine  (cytosol)

507. rxn11599, EC 3.5.2.6
   H2O + Penicillin G => H+ + Benzylpenicilloic acid  (cytosol)

508. S-Adenosyl-L-methionine:tRNA (uracil-5-)-methyltransferase (rxn11951), EC 2.1.1.35
   S-Adenosyl-L-methionine + tRNA UpsiC => S-Adenosyl-homocysteine + H+ + tRNA TpsiC  (cytosol)

509. ferrochelatase (rxn12218)
   Fe2+ + Protoporphyrin <=> Heme + 2 H+  (cytosol)

510. (3R)-3-Hydroxyacyl-CoA:NADP+ oxidoreductase (rxn12767), EC 1.1.1.36
   NADPH + H+ + 3-Oxodecanoyl-CoA <=> NADP + (R)-Hydroxydecanoyl-CoA  (cytosol)

511. (R)-Hydroxyacyl-CoA:NADP oxidoreductase (rxn12768), EC 1.1.1.36
   NADPH + H+ + 3-Oxododecanoyl-CoA <=> NADP + (R)-3-Hydroxydodecanoyl-CoA  (cytosol)

512. (3R)-3-Hydroxyacyl-CoA:NADP+ oxidoreductase (rxn12769), EC 1.1.1.36
   NADPH + H+ + 3-Oxotetradecanoyl-CoA <=> NADP + (R)-3-hydroxytetradecanoyl-coa  (cytosol)

513. (3R)-3-Hydroxyacyl-CoA:NADP+ oxidoreductase (rxn12770), EC 1.1.1.36
   NADPH + H+ + 3-Oxohexanoyl-CoA <=> NADP + (R)-Hydroxyhexanoyl-CoA  (cytosol)

514. (3R)-3-Hydroxyacyl-CoA:NADP+ oxidoreductase (rxn12771), EC 1.1.1.36
   NADPH + H+ + 3-Oxooctanoyl-CoA <=> NADP + (R)-Hydroxyoctanoyl-CoA  (cytosol)

515. adenine phosphoribosyltransferase (rxn12778), EC 2.4.2.7
   PPi + AICAR <=> PRPP + C04051  (cytosol)

516. 3-Hydroxybutyryl-CoA-hydratase (rxn13420)
   H2O + Crotonyl-CoA <=> 3-Hydroxybutyryl-CoA  (cytosol)

517. 3-Hydroxybutyryl-CoA-reductase (rxn13421)
   NAD + 3-Hydroxybutyryl-CoA <=> NADH + H+ + Acetoacetyl-CoA  (cytosol)

518. ferredoxin-NADP reductase (rxn13705), EC 1.18.1.2
   NADP + H+ + ferrodoxin (reduced form 4:2) <=> NADPH + ferrodoxin (oxidized form 4:2)  (cytosol)

519. proline oxidase (rxn13741), EC 1.5.1.2
   L-Proline + Ubiquinone-8 => H+ + 1-Pyrroline-5-carboxylate + Ubiquinol-8  (cytosol)

520. Peptidoglycan subunit synthesis (rxn13936)
   2 Undecaprenyl-diphospho-N-acetylmuramoyl--N-acetylglucosamine-L-ala-D-glu-meso-2-6-diaminopimeloyl-D-ala-D-ala => 2 H+ + 2 Bactoprenyl diphosphate + two linked disacharide pentapeptide murein units (uncrosslinked, middle of chain)  (cytosol)

521. 7alpha,12alpha-Dihydroxy-5beta-cholestan-3-one:NADP+delta4-oxidoreductase (rxn14092), EC 1.3.1.3
   NADP + 7alpha,12alpha-Dihydroxy-5beta-cholestan-3-one <=> NADPH + H+ + 4-Cholesten-7alpha,12alpha-diol-3-one  (cytosol)

522. [enzyme]-S-sulfanylcysteine:tRNA-uridine sulfurtransferase(ATP-hydrolysing) (rxn14132), EC 2.8.1.4
   ATP + tRNA uridine + C15812 <=> PPi + AMP + C15811 + tRNA containing s2U  (cytosol)

523. N-acyl-L-homoserine-lactone lactonohydrolase (rxn14399), EC 3.1.1.81
   H2O + N-Acyl-L-homoserine lactone <=> N-Acyl-L-homoserine  (cytosol)

524. ATP:[protein]-L-tyrosine O-phosphotransferase (receptor-type) (rxn06181), EC 2.7.10.1, 2.7.10.2, 2.7.12.1, 2.7.12.2
   ATP + Protein tyrosine => ADP + Protein tyrosine phosphate  (cytosol)

525. Protein-tyrosine-phosphate phosphohydrolase (rxn06182), EC 3.1.3.48
   H2O + Protein tyrosine phosphate => Phosphate + H+ + Protein tyrosine  (cytosol)

526. Alditol:NAD+ 1-oxidoreductase (rxn06252), EC 1.1.1.21
   NADH + H+ + Aldose => NAD + Alditol  (cytosol)

527. Alditol:NADP+ 1-oxidoreductase (rxn06253), EC 1.1.1.21
   NADP + Alditol <=> NADPH + H+ + Aldose  (cytosol)